One subsystem of filtered-Reactions.tbl (DriesClose/Validation-PaRMMoSaHN), a genome-scale metabolic model of an organism or community that the file does not name: 8 reactions and 3 genes.

- ATP + L-Glutamate <-> ADP + L-Glutamyl 5-phosphate in the cytosol. ATP:L-glutamate 5-phosphotransferase (EC 2.7.2.11), encoded by NOEMGP_02290.
- H+ + NADPH + L-Glutamyl 5-phosphate -> Phosphate + NADP + L-Glutamate5-semialdehyde in the cytosol. L-glutamate-5-semialdehyde:NADP+ 5-oxidoreductase (phosphorylating) (EC 1.2.1.41), encoded by NOEMGP_02305.
- NAD + trans-4-Hydroxy-L-proline -> 2 H+ + NADH + 3-Hydroxy-L-1-pyrroline-5-carboxylate in the cytosol. trans-4-Hydroxy-L-proline:NAD+ 5-oxidoreductase (EC 1.5.1.2), encoded by NOEMGP_17880.
- NADP + trans-4-Hydroxy-L-proline -> 2 H+ + NADPH + 3-Hydroxy-L-1-pyrroline-5-carboxylate in the cytosol. trans-4-Hydroxy-L-proline:NADP+ 5-oxidoreductase (EC 1.5.1.2), encoded by NOEMGP_17880.
- NADPH + L-Glutamyl 1-phosphate -> Phosphate + NADP + L-Glutamate1-semialdehyde in the cytosol. (S)-4-Amino-5-oxopentanoate:NADP+ 5-oxidoreductase (EC 1.2.1.41), encoded by NOEMGP_02305.
- 2 H+ + NADH + 1-Pyrroline-5-carboxylate -> NAD + L-Proline in the cytosol. L-Proline:NAD+ 5-oxidoreductase (EC 1.5.1.2), encoded by NOEMGP_17880.
- L-Proline + Ubiquinone-8 -> H+ + 1-Pyrroline-5-carboxylate + Ubiquinol-8 in the cytosol. proline oxidase (EC 1.5.1.2), encoded by NOEMGP_17880.
- 2 H+ + NADPH + 1-Pyrroline-5-carboxylate -> NADP + L-Proline in the cytosol. L-Proline:NADP+ 5-oxidoreductase (EC 1.5.1.2), encoded by NOEMGP_17880.

Genes: NOEMGP_02290, NOEMGP_17880, NOEMGP_02305

Subsystem: L-proline biosynthesis I